One subsystem of SRR9206459.asm1 (Gibbons-Lab/2021_microbiome_course_data), a genome-scale metabolic model of an organism or community that the file does not name: 4 reactions and 2 genes.
The model file names no subsystems; reactions are grouped by the subsystem or pathway that their identifiers have in BiGG, VMH, KEGG or MetaCyc, so a group may be only a fragment of its pathway.

reaction | equation | compartment | EC | gene rule | PMID
Cadmium  Cd2  transport out via proton antiport  cytosolexternal | Cadmium [cytosol] + H+ [periplasm] -> Cadmium [extracellular space] + H+ [cytosol] | several | - | k141_47_54 | -
Cadmium  Cd2  transport out via proton antiport  periplasmexternal | Cadmium [periplasm] + H+ [periplasm] -> Cadmium [extracellular space] + H+ [cytosol] | several | - | k141_47_54 | -
Zinc  Zn2  transport out via proton antiport  cytosolexternal | H+ [periplasm] + Zinc [cytosol] -> H+ [cytosol] + Zinc [extracellular space] | several | - | k141_47_54 or k141_4_12 | -
Zinc  Zn2  transport out via proton antiport  periplasmexternal | H+ [periplasm] + Zinc [periplasm] -> H+ [cytosol] + Zinc [extracellular space] | several | - | k141_47_54 or k141_4_12 | -

Subsystem: Heavy Metal Tolerance